BiGGr 316407_41: Cell Envelope Biosynthesis
Organism: Escherichia coli str. K-12 substr. W3110 (genome 316407.41)
54 reactions and 41 genes.
The model file names no subsystems; reactions are grouped by the subsystem or pathway that their identifiers have in BiGG, VMH, KEGG or MetaCyc, so a group may be only a fragment of its pathway.

1. phosphoglucosamine mutase (PGAMT), EC 5.4.2.10
   alpha-D-glucosamine 1-phosphate(1-) <=> alpha-D-glucosamine 6-phosphate(1-)  (cytosol)
   Genes: IHCJIIMH_03077

2. glutamate racemase (GLUR), EC 5.1.1.3
   D-glutamate(1-) <=> L-glutamate(1-)  (cytosol)
   Genes: IHCJIIMH_03220
   Rhea 12813

3. UDPgalactopyranose mutase (UDPGALM), EC 5.4.99.9
   UDP-alpha-D-galactose(2-) => UDP-alpha-D-galactofuranose(2-)  (cytosol)
   Genes: IHCJIIMH_01960
   Rhea 24132

4. glucosamine-1-phosphate N-acetyltransferase (G1PACT), EC 2.3.1.157, 2.3.1.4
   acetyl-CoA(4-) + alpha-D-glucosamine 1-phosphate(1-) => N-acetyl-alpha-D-glucosamine 1-phosphate(2-) + coenzyme A(4-) + hydron  (cytosol)
   Genes: IHCJIIMH_03458
   Rhea 13725

5. UDP-N-acetylglucosamine diphosphorylase (UAGDP), EC 2.7.7.23
   N-acetyl-alpha-D-glucosamine 1-phosphate(2-) + hydron + UTP(4-) => diphosphate(3-) + UDP-N-acetyl-alpha-D-glucosamine(2-)  (cytosol)
   Genes: IHCJIIMH_03458
   Rhea 13509

6. UDP-N-acetylglucosamine 2-epimerase (UAG2E), EC 5.1.3.14
   UDP-N-acetyl-alpha-D-glucosamine(2-) <=> UDP-N-acetyl-alpha-D-mannosamine(2-)  (cytosol)
   Genes: IHCJIIMH_03404
   Rhea 17213

7. UDP-N-acetyl-D-mannosamine oxidoreductase (UACMAMO), EC 1.1.1.336
   H2O + 2 NAD(1-) + UDP-N-acetyl-alpha-D-mannosamine(2-) => 3 hydron + 2 NADH(2-) + UDP-N-acetyl-alpha-D-mannosaminouronate(3-)  (cytosol)
   Genes: IHCJIIMH_03403
   Rhea 25780

8. GDP-4-oxo-L-fucose reductase (GOFUCR), EC 1.1.1.271
   GDP-4-dehydro-6-deoxy-alpha-D-mannose(2-) + hydron + NADPH(4-) => GDP-beta-L-fucose(2-) + NADP(3-)  (cytosol)
   Genes: IHCJIIMH_01976
   Rhea 18885

9. glucose-1-phosphate thymidylyltransferase (G1PTT), EC 2.7.7.24
   dTTP(4-) + D-glucopyranose 1-phosphate(2-) + hydron => dTDP-alpha-D-glucose(2-) + diphosphate(3-)  (cytosol)
   Genes: IHCJIIMH_01963 or IHCJIIMH_03401

10. dTDPglucose 4,6-dehydratase (TDPGDH), EC 4.2.1.46
   dTDP-alpha-D-glucose(2-) => dTDP-4-dehydro-6-deoxy-alpha-D-glucose(2-) + H2O  (cytosol)
   Genes: IHCJIIMH_03402 or IHCJIIMH_01965
   Rhea 17221

11. dTDP-4-dehydrorhamnose 3,5-epimerase (TDPDRE), EC 5.1.3.13
   dTDP-4-dehydro-6-deoxy-alpha-D-glucose(2-) => dTDP-4-dehydro-beta-L-rhamnose(2-)  (cytosol)
   Genes: IHCJIIMH_01962
   Rhea 16969

12. dTDP-4-dehydrorhamnose reductase (TDPDRR), EC 1.1.1.133
   dTDP-4-dehydro-beta-L-rhamnose(2-) + hydron + NADPH(4-) => dTDP-6-deoxy-beta-L-mannose(2-) + NADP(3-)  (cytosol)
   Genes: IHCJIIMH_01964
   Rhea 21796

13. UDP-N-acetylenolpyruvoylglucosamine reductase (UAPGR), EC 1.3.1.98
   hydron + NADPH(4-) + UDP-N-acetyl-3-O-(1-carboxylatovinyl)-alpha-D-glucosamine(3-) => NADP(3-) + UDP-N-acetyl-alpha-D-muramate(3-)  (cytosol)
   Genes: IHCJIIMH_03215
   Rhea 12248

14. UDP-N-acetylmuramoyl-L-alanine synthetase (UAMAS), EC 6.3.2.8
   L-alanine + ATP(4-) + UDP-N-acetyl-alpha-D-muramate(3-) => ADP(3-) + hydron + phosphate + UDP-N-acetylmuramoyl-L-alaninate(3-)  (cytosol)
   Genes: IHCJIIMH_00087

15. D-alanine-D-alanine ligase (reversible) (ALAALAr), EC 6.3.2.4
   2 D-alanine + ATP(4-) <=> ADP(3-) + D-alanyl-D-alanine zwitterion + hydron + phosphate  (cytosol)
   Genes: IHCJIIMH_00290 or IHCJIIMH_00088
   Rhea 11224

16. UDP-N-acetylmuramoyl-L-alanyl-D-glutamyl-meso-2,6-diaminopimeloyl-D-alanyl-D-alanine synthetase (UGMDDS), EC 6.3.2.10
   D-alanyl-D-alanine zwitterion + ATP(4-) + UDP-N-acetyl-alpha-D-muramoyl-L-alanyl-D-gamma-glutamyl-meso-2,6-diaminoheptanedioate(4-) => ADP(3-) + hydron + phosphate + UDP-N-acetylmuramoyl-L-alanyl-gamma-D-glutamyl-meso-2,6-diaminopimeloyl-D-alanyl-D-alaninate(4-)  (cytosol)
   Genes: IHCJIIMH_00082
   Rhea 28374

17. UTP-glucose-1-phosphate uridylyltransferase (irreversible) (GALUi), EC 2.7.7.64, 2.7.7.9
   D-glucopyranose 1-phosphate(2-) + hydron + UTP(4-) => diphosphate(3-) + UDP-alpha-D-glucose(2-)  (cytosol)
   Genes: IHCJIIMH_01966

18. UDPglucose 6-dehydrogenase (UDPGD), EC 1.1.1.22
   H2O + 2 NAD(1-) + UDP-alpha-D-glucose(2-) => 3 hydron + 2 NADH(2-) + UDP-alpha-D-glucuronate(3-)  (cytosol)
   Genes: IHCJIIMH_01951
   Rhea 23596

19. mannose-1-phosphate guanylyltransferase (GDP) (MAN1PT2), EC 2.7.7.22
   GDP(3-) + hydron + alpha-D-mannose 1-phosphate(2-) => GDP-alpha-D-mannose(2-) + phosphate  (cytosol)
   Genes: IHCJIIMH_01973
   Rhea 12905

20. GDP-mannose mannosyl hydrolase (GDPMNH)
   GDP-alpha-D-mannose(2-) + H2O => GDP(3-) + hydron + D-mannopyranose  (cytosol)
   Genes: IHCJIIMH_01975
   Rhea 28102

21. GDP-mannose phyrophosphatase (GDPMNP), EC 3.6.1.-, 3.6.1.21
   GDP-alpha-D-mannose(2-) + H2O => guanosine 5'-monophosphate(2-) + 2 hydron + alpha-D-mannose 1-phosphate(2-)  (cytosol)
   Genes: IHCJIIMH_02400
   Rhea 27978

22. undecaprenyl-phosphate glucose phosphotransferase (UDPGPT)
   ditrans,polycis-undecaprenyl phosphate(2-) + UDP-alpha-D-glucose(2-) <=> alpha-D-glucosyl ditrans,polycis-undecaprenyl diphosphate(2-) + uridine 5'-monophosphate(2-)  (cytosol)
   Genes: IHCJIIMH_01971
   Rhea 28126

23. phospho-N-acetylmuramoyl-pentapeptide-transferase (meso-2,6-diaminopimelate) (PAPPT3), EC 2.7.8.13
   ditrans,polycis-undecaprenyl phosphate(2-) + UDP-N-acetylmuramoyl-L-alanyl-gamma-D-glutamyl-meso-2,6-diaminopimeloyl-D-alanyl-D-alaninate(4-) => undecaprenyldiphospho-N-acetylmuramoyl-L-alanyl-D-gamma-glutamyl-meso-2,6-diaminopimeloyl-D-alanyl-D-alanine(4-) + uridine 5'-monophosphate(2-)  (cytosol)
   Genes: IHCJIIMH_00083
   Rhea 28386

24. UDP-N-acetylglucosamine-N-acetylmuramyl-(pentapeptide)pyrophosphoryl-undecaprenol N-acetylglucosamine transferase (UAGPT3), EC 2.4.1.227
   UDP-N-acetyl-alpha-D-glucosamine(2-) + undecaprenyldiphospho-N-acetylmuramoyl-L-alanyl-D-gamma-glutamyl-meso-2,6-diaminopimeloyl-D-alanyl-D-alanine(4-) => hydron + undecaprenyldiphospho-N-acetyl-(N-acetylglucosaminyl)muramoyl-L-alanyl-D-gamma-glutamyl-meso-2,6-diaminopimeloyl-D-alanyl-D-alanine(4-) + UDP(3-)  (cytosol)
   Genes: IHCJIIMH_00086
   Rhea 31227

25. UDP-N-acetylmuramoyl-L-alanyl-D-glutamate synthetase (UAMAGS), EC 6.3.2.9
   ATP(4-) + D-glutamate(1-) + UDP-N-acetylmuramoyl-L-alaninate(3-) => ADP(3-) + hydron + phosphate + UDP-N-acetyl-alpha-D-muramoyl-L-alanyl-D-glutamate(4-)  (cytosol)
   Genes: IHCJIIMH_00084

26. UDP-N-acetylmuramoyl-L-alanyl-D-glutamyl-meso-2,6-diaminopimelate synthetase (UAAGDS), EC 6.3.2.13
   meso-2,6-diaminopimelic acid dizwitterion + ATP(4-) + UDP-N-acetyl-alpha-D-muramoyl-L-alanyl-D-glutamate(4-) => ADP(3-) + hydron + phosphate + UDP-N-acetyl-alpha-D-muramoyl-L-alanyl-D-gamma-glutamyl-meso-2,6-diaminoheptanedioate(4-)  (cytosol)
   Genes: IHCJIIMH_00081
   Rhea 23676

27. UDP-N-acetyl-D-mannosaminuronic acid transferase (ACMAMUT), EC 2.4.1.180
   UDP-N-acetyl-alpha-D-mannosaminouronate(3-) + N-acetyl-alpha-D-glucosaminyl-1-diphospho-ditrans,polycis-undecaprenol(2-) => hydron + UDP(3-) + beta-D-ManNAcA-(1->4)-alpha-D-GlcNAc-1-diphospho-ditrans,polycis-undecaprenol(3-)  (cytosol)
   Genes: IHCJIIMH_03395
   Rhea 28366

28. UDP-N-acetylglucosamine:undecaprenylphosphate N-acetylglucosamine -1-phosphate transferase (ACGAMT)
   UDP-N-acetyl-alpha-D-glucosamine(2-) + ditrans,polycis-undecaprenyl phosphate(2-) => uridine 5'-monophosphate(2-) + N-acetyl-alpha-D-glucosaminyl-1-diphospho-ditrans,polycis-undecaprenol(2-)  (cytosol)
   Genes: IHCJIIMH_03406
   Rhea 28090

29. fatty-acid-CoA ligase (hexadecanoate transport via vectoral Co-A coupling) (FACOAL160t2pp)
   ATP(4-) [cytosol] + coenzyme A(4-) [cytosol] + hydron [periplasm] + hexadecanoate [periplasm] => adenosine 5'-monophosphate(2-) [cytosol] + hydron [cytosol] + palmitoyl-CoA(4-) [cytosol] + diphosphate(3-) [cytosol]
   Genes: IHCJIIMH_01629 or IHCJIIMH_01732

30. fatty-acid-CoA thioesterase (hexadecanoate) (FACOAE160), EC 3.1.2.2, 3.1.2.22
   H2O + palmitoyl-CoA(4-) => coenzyme A(4-) + hydron + hexadecanoate  (cytosol)
   Genes: IHCJIIMH_00360
   Rhea 16645

31. fatty-acid-CoA ligase (octadecanoate transport via vectoral Co-A coupling) (FACOAL180t2pp)
   ATP(4-) [cytosol] + coenzyme A(4-) [cytosol] + hydron [periplasm] + octadecanoate [periplasm] => adenosine 5'-monophosphate(2-) [cytosol] + hydron [cytosol] + diphosphate(3-) [cytosol] + stearoyl-CoA(4-) [cytosol]
   Genes: IHCJIIMH_01629 or IHCJIIMH_01732

32. fatty-acid-CoA thioesterase (octadecanoate) (FACOAE180), EC 3.1.2.2
   H2O + stearoyl-CoA(4-) => coenzyme A(4-) + hydron + octadecanoate  (cytosol)
   Genes: IHCJIIMH_00360
   Rhea 30139

33. fatty-acid-CoA ligase (octanoate transport via vectoral Co-A coupling) (FACOAL80t2pp)
   ATP(4-) [cytosol] + coenzyme A(4-) [cytosol] + hydron [periplasm] + octanoate [periplasm] => adenosine 5'-monophosphate(2-) [cytosol] + hydron [cytosol] + octanoyl-CoA(4-) [cytosol] + diphosphate(3-) [cytosol]
   Genes: IHCJIIMH_01732 or IHCJIIMH_01629

34. fatty-acid-CoA thioesterase (octanoate) (FACOAE80)
   H2O + octanoyl-CoA(4-) => coenzyme A(4-) + hydron + octanoate  (cytosol)
   Genes: IHCJIIMH_00360
   Rhea 30143

35. fatty-acid-CoA ligase (hexanoate transport via vectoral Co-A coupling) (FACOAL60t2pp)
   ATP(4-) [cytosol] + coenzyme A(4-) [cytosol] + hydron [periplasm] + hexanoate [periplasm] => adenosine 5'-monophosphate(2-) [cytosol] + hydron [cytosol] + hexanoyl-CoA(4-) [cytosol] + diphosphate(3-) [cytosol]
   Genes: IHCJIIMH_01732 or IHCJIIMH_01629

36. fatty-acid-CoA thioesterase (hexanoate) (FACOAE60)
   H2O + hexanoyl-CoA(4-) => coenzyme A(4-) + hydron + hexanoate  (cytosol)
   Genes: IHCJIIMH_00360
   Rhea 40115

37. fatty-acid-CoA ligase (decanoate transport via vectoral Co-A coupling) (FACOAL100t2pp)
   ATP(4-) [cytosol] + coenzyme A(4-) [cytosol] + decanoate [periplasm] + hydron [periplasm] => adenosine 5'-monophosphate(2-) [cytosol] + decanoyl-CoA(4-) [cytosol] + hydron [cytosol] + diphosphate(3-) [cytosol]
   Genes: IHCJIIMH_01732 or IHCJIIMH_01629

38. fatty-acid-CoA thioesterase (decanoate) (FACOAE100), EC 3.1.2.2
   decanoyl-CoA(4-) + H2O => coenzyme A(4-) + decanoate + hydron  (cytosol)
   Genes: IHCJIIMH_00360
   Rhea 40059

39. fatty-acid-CoA ligase (dodecanoate transport via vectoral Co-A coupling) (FACOAL120t2pp)
   ATP(4-) [cytosol] + coenzyme A(4-) [cytosol] + dodecanoate [periplasm] + hydron [periplasm] => adenosine 5'-monophosphate(2-) [cytosol] + lauroyl-CoA(4-) [cytosol] + hydron [cytosol] + diphosphate(3-) [cytosol]
   Genes: IHCJIIMH_01629 or IHCJIIMH_01732

40. fatty-acid-CoA thioesterase (dodecanoate) (FACOAE120), EC 3.1.2.2
   lauroyl-CoA(4-) + H2O => coenzyme A(4-) + dodecanoate + hydron  (cytosol)
   Genes: IHCJIIMH_00360
   Rhea 30135

41. fatty-acid-CoA ligase (tetradecanoate transport via vectoral Co-A coupling) (FACOAL140t2pp)
   ATP(4-) [cytosol] + coenzyme A(4-) [cytosol] + hydron [periplasm] + tetradecanoate [periplasm] => adenosine 5'-monophosphate(2-) [cytosol] + hydron [cytosol] + diphosphate(3-) [cytosol] + myristoyl-CoA(4-) [cytosol]
   Genes: IHCJIIMH_01629 or IHCJIIMH_01732

42. fatty-acid-CoA thioesterase (tetradecanoate) (FACOAE140), EC 3.1.2.2
   H2O + myristoyl-CoA(4-) => coenzyme A(4-) + hydron + tetradecanoate  (cytosol)
   Genes: IHCJIIMH_00360
   Rhea 40119

43. fatty-acid-CoA ligase (octadecenoate transport via vectoral Co-A coupling) (FACOAL181t2pp)
   ATP(4-) [cytosol] + coenzyme A(4-) [cytosol] + hydron [periplasm] + oleate [periplasm] => adenosine 5'-monophosphate(2-) [cytosol] + hydron [cytosol] + oleoyl-CoA(4-) [cytosol] + diphosphate(3-) [cytosol]
   Genes: IHCJIIMH_01732 or IHCJIIMH_01629

44. fatty-acid-CoA thioesterase (octadecenoate) (FACOAE181)
   H2O + oleoyl-CoA(4-) => coenzyme A(4-) + hydron + oleate  (cytosol)
   Genes: IHCJIIMH_00360
   Rhea 40139

45. fatty-acid-CoA ligase (tetradecenoate transport via vectoral Co-A coupling) (FACOAL141t2pp)
   ATP(4-) [cytosol] + coenzyme A(4-) [cytosol] + hydron [periplasm] + myristoleate [periplasm] => adenosine 5'-monophosphate(2-) [cytosol] + hydron [cytosol] + diphosphate(3-) [cytosol] + (9Z)-myristoleoyl-CoA(4-) [cytosol]
   Genes: IHCJIIMH_01629 or IHCJIIMH_01732

46. fatty-acid-CoA thioesterase (tetradecenoate) (FACOAE141)
   H2O + (9Z)-myristoleoyl-CoA(4-) => coenzyme A(4-) + hydron + myristoleate  (cytosol)
   Genes: IHCJIIMH_00360
   Rhea 40135

47. fatty-acid-CoA ligase (hexadecenoate transport via vectoral Co-A coupling) (FACOAL161t2pp)
   ATP(4-) [cytosol] + coenzyme A(4-) [cytosol] + hydron [periplasm] + palmitoleate [periplasm] => adenosine 5'-monophosphate(2-) [cytosol] + hydron [cytosol] + palmitoleoyl-CoA(4-) [cytosol] + diphosphate(3-) [cytosol]
   Genes: IHCJIIMH_01732 or IHCJIIMH_01629

48. fatty-acid-CoA thioesterase (hexadecenoate) (FACOAE161)
   H2O + palmitoleoyl-CoA(4-) => coenzyme A(4-) + hydron + palmitoleate  (cytosol)
   Genes: IHCJIIMH_00360
   Rhea 40131

49. glutamine-fructose-6-phosphate transaminase (GF6PTA), EC 2.6.1.16
   beta-D-fructofuranose 6-phosphate(2-) + L-glutamine => alpha-D-glucosamine 6-phosphate(1-) + L-glutamate(1-)  (cytosol)
   Genes: IHCJIIMH_03459

50. Ethanolamine ammonia-lyase (ETHAAL), EC 4.3.1.7
   ethanolaminium(1+) => acetaldehyde + ammonium  (cytosol)
   Genes: IHCJIIMH_02374 and IHCJIIMH_02373
   Rhea 15313

51. myo-inositol 1-phosphatase (MI1PP), EC 3.1.3.25
   H2O + 1D-myo-inositol 1-phosphate(2-) => myo-inositol + phosphate  (cytosol)
   Genes: IHCJIIMH_02469
   Rhea 27670

52. undecaprenyl-diphosphatase (UDCPDP)
   H2O + ditrans,polycis-undecaprenyl diphosphate(3-) => hydron + phosphate + ditrans,polycis-undecaprenyl phosphate(2-)  (cytosol)
   Genes: IHCJIIMH_00749 or IHCJIIMH_01228 or IHCJIIMH_02962
   Rhea 28094

53. undecaprenyl-diphosphatase (periplasm) (UDCPDPpp)
   H2O + ditrans,polycis-undecaprenyl diphosphate(3-) => hydron + phosphate + ditrans,polycis-undecaprenyl phosphate(2-)  (periplasm)
   Genes: IHCJIIMH_01228 or IHCJIIMH_02962 or IHCJIIMH_00749
   Rhea 28094

54. 5-keto-4-deoxyuronate isomerase (KDUI)
   5-dehydro-4-deoxy-D-glucuronate => 3-deoxy-D-glycero-hexo-2,5-diulosonate  (cytosol)
   Genes: IHCJIIMH_02774
   Rhea 23896